A KEGG organism pathway
Organism: Pseudodesulfovibrio cashew (Prokaryotes > Bacteria > Thermodesulfobacteriota > Pseudodesulfovibrio) (part 3 of 6)
Projected from a reference pathway through KEGG orthologs, so not all of it need apply to this organism.

## Reaction sequence 42 (genes listed for only part of it)
1. GTP <=> Formamidopyrimidine nucleoside triphosphate. GTP + H2O <=> Formamidopyrimidine nucleoside triphosphate (R00428, EC 3.5.4.16). Catalysed by GTP cyclohydrolase IB: GM415_16415.
2. Formamidopyrimidine nucleoside triphosphate <=> 2,5-Diaminopyrimidine nucleoside triphosphate. Formamidopyrimidine nucleoside triphosphate + H2O <=> 2,5-Diaminopyrimidine nucleoside triphosphate + Formate (R05046, EC 3.5.4.16). Catalysed by GTP cyclohydrolase IB: GM415_16415.
3. 2,5-Diaminopyrimidine nucleoside triphosphate <=> 2,5-Diamino-6-(5'-triphosphoryl-3',4'-trihydroxy-2'-oxopentyl)-amino-4-oxopyrimidine (R05048, EC 3.5.4.16). Catalysed by GTP cyclohydrolase IB: GM415_16415.
4. 2,5-Diamino-6-(5'-triphosphoryl-3',4'-trihydroxy-2'-oxopentyl)-amino-4-oxopyrimidine <=> 7,8-Dihydroneopterin 3'-triphosphate. 7,8-Dihydroneopterin 3'-triphosphate + H2O <=> 2,5-Diamino-6-(5'-triphosphoryl-3',4'-trihydroxy-2'-oxopentyl)-amino-4-oxopyrimidine (R04639, EC 3.5.4.16). Catalysed by GTP cyclohydrolase IB: GM415_16415.
5. 7,8-Dihydroneopterin 3'-triphosphate <=> Dihydroneopterin phosphate. Reaction R04638. No gene is listed for this step.
6. Dihydroneopterin phosphate <=> 7,8-Dihydroneopterin. Reaction R04621. No gene is listed for this step.
  Alternative to steps 5-6: 7,8-Dihydroneopterin 3'-triphosphate <=> 7,8-Dihydroneopterin. 7,8-Dihydroneopterin 3'-triphosphate + 3 H2O <=> 7,8-Dihydroneopterin + 3 Orthophosphate (R04620, EC 3.1.3.1). Catalysed by alkaline phosphatase: GM415_12900.
7. 7,8-Dihydroneopterin <=> 6-(Hydroxymethyl)-7,8-dihydropterin. Reaction R03504. No gene is listed for this step.
8. 6-(Hydroxymethyl)-7,8-dihydropterin <=> 6-Hydroxymethyl-7,8-dihydropterin diphosphate. ATP + 6-(Hydroxymethyl)-7,8-dihydropterin <=> AMP + 6-Hydroxymethyl-7,8-dihydropterin diphosphate (R03503, EC 2.7.6.3). Catalysed by 2-amino-4-hydroxy-6-hydroxymethyldihydropteridine diphosphokinase: folK (GM415_14045).
9. From the product of step 7: 6-(Hydroxymethyl)-7,8-dihydropterin <=> Dihydropteroate. 6-(Hydroxymethyl)-7,8-dihydropterin + 4-Aminobenzoate <=> Dihydropteroate + H2O (R03066, EC 2.5.1.15). Catalysed by dihydropteroate synthase: folP (GM415_11305).
10. From the product of step 8: 6-Hydroxymethyl-7,8-dihydropterin diphosphate <=> Dihydropteroate. 6-Hydroxymethyl-7,8-dihydropterin diphosphate + 4-Aminobenzoate <=> Diphosphate + Dihydropteroate (R03067, EC 2.5.1.15). Catalysed by dihydropteroate synthase: folP.
11. Dihydropteroate <=> Dihydrofolate. ATP + Dihydropteroate + L-Glutamate <=> ADP + Orthophosphate + Dihydrofolate (R02237, EC 6.3.2.12, 6.3.2.17). Catalysed by dihydrofolate synthase / folylpolyglutamate synthase: GM415_17265.
12. Dihydrofolate <=> Tetrahydrofolate. Reaction R00936 or R00939. No gene is listed for this step.

## Reaction sequence 43 (genes listed for only part of it)
1. L-Aspartate <=> 4-Phospho-L-aspartate. Reaction R00480 (GM415_14375), as in step 1 of reaction sequence 5.
2. 4-Phospho-L-aspartate <=> L-Aspartate 4-semialdehyde. Reaction R02291 (GM415_12755), as in step 2 of reaction sequence 5.
3. L-Aspartate 4-semialdehyde <=> (2S,4S)-4-Hydroxy-2,3,4,5-tetrahydrodipicolinate. Reaction R10147 (GM415_13715), as in step 3 of reaction sequence 5.
4. (2S,4S)-4-Hydroxy-2,3,4,5-tetrahydrodipicolinate <=> 2,3,4,5-Tetrahydrodipicolinate. Reaction R04198 (GM415_14885), as in step 4 of reaction sequence 5. Alternatively: Reaction R04199 (GM415_14885), as in step 4 of reaction sequence 5.
5. 2,3,4,5-Tetrahydrodipicolinate <=> N-Succinyl-2-L-amino-6-oxoheptanedioate. Reaction R04365. No gene is listed for this step.
6. N-Succinyl-2-L-amino-6-oxoheptanedioate <=> N-Succinyl-LL-2,6-diaminoheptanedioate. N-Succinyl-LL-2,6-diaminoheptanedioate + 2-Oxoglutarate <=> N-Succinyl-2-L-amino-6-oxoheptanedioate + L-Glutamate (R04475, EC 2.6.1.17). Catalysed by acetylornithine/N-succinyldiaminopimelate aminotransferase: GM415_13890.
7. N-Succinyl-LL-2,6-diaminoheptanedioate <=> LL-2,6-Diaminoheptanedioate. N-Succinyl-LL-2,6-diaminoheptanedioate + H2O <=> Succinate + LL-2,6-Diaminoheptanedioate (R02734, EC 3.5.1.18). Catalysed by succinyl-diaminopimelate desuccinylase: GM415_13760.
8. LL-2,6-Diaminoheptanedioate <=> meso-2,6-Diaminoheptanedioate. Reaction R02735 (GM415_04705), as in step 6 of reaction sequence 5.
9. meso-2,6-Diaminoheptanedioate <=> L-Lysine. Reaction R00451 (lysA), as in step 7 of reaction sequence 5.

## Reaction sequence 44 (genes listed for only part of it)
1. GTP <=> 2,5-Diamino-6-(5-phospho-D-ribosylamino)pyrimidin-4(3H)-one. GTP + 4 H2O <=> Formate + 2,5-Diamino-6-(5-phospho-D-ribosylamino)pyrimidin-4(3H)-one + 2 Orthophosphate (R00425, EC 3.5.4.25). Catalysed by 3,4-dihydroxy 2-butanone 4-phosphate synthase / GTP cyclohydrolase II: GM415_07165.
2. 2,5-Diamino-6-(5-phospho-D-ribosylamino)pyrimidin-4(3H)-one <=> 5-Amino-6-(5'-phosphoribosylamino)uracil. 2,5-Diamino-6-(5-phospho-D-ribosylamino)pyrimidin-4(3H)-one + H2O <=> 5-Amino-6-(5'-phosphoribosylamino)uracil + Ammonia (R03459, EC 3.5.4.26). Catalysed by diaminohydroxyphosphoribosylaminopyrimidine deaminase / 5-amino-6-(5-phosphoribosylamino)uracil reductase: ribD (GM415_08095).
3. 5-Amino-6-(5'-phosphoribosylamino)uracil <=> 5-Amino-6-(5'-phospho-D-ribitylamino)uracil. 5-Amino-6-(5'-phospho-D-ribitylamino)uracil + NADP+ <=> 5-Amino-6-(5'-phosphoribosylamino)uracil + NADPH + H+ (R03458, EC 1.1.1.193). Catalysed by diaminohydroxyphosphoribosylaminopyrimidine deaminase / 5-amino-6-(5-phosphoribosylamino)uracil reductase: ribD.
4. 5-Amino-6-(5'-phospho-D-ribitylamino)uracil <=> 5-Amino-6-(1-D-ribitylamino)uracil. Reaction R07280. No gene is listed for this step.
5. New starting compound: D-Ribulose 5-phosphate <=> L-3,4-Dihydroxybutan-2-one 4-phosphate. D-Ribulose 5-phosphate <=> L-3,4-Dihydroxybutan-2-one 4-phosphate + Formate (R07281, EC 4.1.99.12). Catalysed by 3,4-dihydroxy 2-butanone 4-phosphate synthase: ribB (GM415_10515); 3,4-dihydroxy 2-butanone 4-phosphate synthase / GTP cyclohydrolase II: GM415_07165.
6. 5-Amino-6-(1-D-ribitylamino)uracil + L-3,4-Dihydroxybutan-2-one 4-phosphate <=> 6,7-Dimethyl-8-(D-ribityl)lumazine. 5-Amino-6-(1-D-ribitylamino)uracil + L-3,4-Dihydroxybutan-2-one 4-phosphate <=> 6,7-Dimethyl-8-(D-ribityl)lumazine + 2 H2O + Orthophosphate (R04457, EC 2.5.1.78). Catalysed by 6,7-dimethyl-8-ribityllumazine synthase: GM415_07170.
7. 6,7-Dimethyl-8-(D-ribityl)lumazine <=> Riboflavin. 2 6,7-Dimethyl-8-(D-ribityl)lumazine <=> Riboflavin + 5-Amino-6-(1-D-ribitylamino)uracil (R00066, EC 2.5.1.9). Catalysed by riboflavin synthase: GM415_08090.
8. Riboflavin <=> FMN. ATP + Riboflavin <=> ADP + FMN (R00549, EC 2.7.1.26). Catalysed by riboflavin kinase / FMN adenylyltransferase: GM415_10210.
9. FMN <=> FAD. ATP + FMN <=> Diphosphate + FAD (R00161, EC 2.7.7.2). Catalysed by riboflavin kinase / FMN adenylyltransferase: GM415_10210.

## Reaction sequence 45 (genes listed for only part of it)
1. 5-Phospho-alpha-D-ribose 1-diphosphate <=> 1-(5-Phospho-D-ribosyl)-ATP. 1-(5-Phospho-D-ribosyl)-ATP + Diphosphate <=> ATP + 5-Phospho-alpha-D-ribose 1-diphosphate (R01071, EC 2.4.2.17). Catalysed by ATP phosphoribosyltransferase: GM415_06980.
2. 1-(5-Phospho-D-ribosyl)-ATP <=> Phosphoribosyl-AMP. Reaction R04035. No gene is listed for this step.
3. Phosphoribosyl-AMP <=> 5-(5-Phospho-D-ribosylaminoformimino)-1-(5-phosphoribosyl)-imidazole-4-carboxamide. Phosphoribosyl-AMP + H2O <=> 5-(5-Phospho-D-ribosylaminoformimino)-1-(5-phosphoribosyl)-imidazole-4-carboxamide (R04037, EC 3.5.4.19). Catalysed by phosphoribosyl-AMP cyclohydrolase: hisI (GM415_06975).
4. 5-(5-Phospho-D-ribosylaminoformimino)-1-(5-phosphoribosyl)-imidazole-4-carboxamide <=> N-(5'-Phospho-D-1'-ribulosylformimino)-5-amino-1-(5''-phospho-D-ribosyl)-4-imidazolecarboxamide (R04640, EC 5.3.1.16). Catalysed by phosphoribosylformimino-5-aminoimidazole carboxamide ribotide isomerase: hisA (GM415_16770).
5. N-(5'-Phospho-D-1'-ribulosylformimino)-5-amino-1-(5''-phospho-D-ribosyl)-4-imidazolecarboxamide <=> D-erythro-1-(Imidazol-4-yl)glycerol 3-phosphate. N-(5'-Phospho-D-1'-ribulosylformimino)-5-amino-1-(5''-phospho-D-ribosyl)-4-imidazolecarboxamide + L-Glutamine <=> D-erythro-1-(Imidazol-4-yl)glycerol 3-phosphate + 1-(5'-Phosphoribosyl)-5-amino-4-imidazolecarboxamide + L-Glutamate (R04558, EC 4.3.2.10). Catalysed by imidazole glycerol-phosphate synthase subunit HisF: hisF (GM415_13080); imidazole glycerol-phosphate synthase subunit HisH: hisH (GM415_13085).
6. D-erythro-1-(Imidazol-4-yl)glycerol 3-phosphate <=> 3-(Imidazol-4-yl)-2-oxopropyl phosphate. D-erythro-1-(Imidazol-4-yl)glycerol 3-phosphate <=> 3-(Imidazol-4-yl)-2-oxopropyl phosphate + H2O (R03457, EC 4.2.1.19). Catalysed by imidazoleglycerol-phosphate dehydratase: hisB (GM415_16780).
7. 3-(Imidazol-4-yl)-2-oxopropyl phosphate <=> L-Histidinol phosphate. L-Histidinol phosphate + 2-Oxoglutarate <=> 3-(Imidazol-4-yl)-2-oxopropyl phosphate + L-Glutamate (R03243, EC 2.6.1.9). Catalysed by histidinol-phosphate aminotransferase: hisC (GM415_07140), GM415_17615.
8. L-Histidinol phosphate <=> L-Histidinol. Reaction R03013. No gene is listed for this step.
9. L-Histidinol <=> L-Histidinal. L-Histidinol + NAD+ <=> L-Histidinal + NADH + H+ (R03012, EC 1.1.1.23). Catalysed by histidinol dehydrogenase: hisD (GM415_10915).
10. L-Histidinal <=> L-Histidine. L-Histidinal + H2O + NAD+ <=> L-Histidine + NADH + H+ (R01163, EC 1.1.1.23). Catalysed by histidinol dehydrogenase: hisD.

## Reaction sequence 46
1. ADP <=> dADP. dADP + Thioredoxin disulfide + H2O <=> Thioredoxin + ADP (R02017, EC 1.17.4.1). Catalysed by ribonucleoside-diphosphate reductase alpha chain: GM415_06760.
2. dADP <=> dATP. ATP + dADP <=> ADP + dATP (R01137, EC 2.7.4.6). Catalysed by nucleoside-diphosphate kinase: GM415_13835.
3. New starting compound: GDP <=> dGDP. dGDP + Thioredoxin disulfide + H2O <=> GDP + Thioredoxin (R02019, EC 1.17.4.1). Catalysed by ribonucleoside-diphosphate reductase alpha chain: GM415_06760.
4. dGDP <=> dGTP. ATP + dGDP <=> ADP + dGTP (R01857, EC 2.7.4.6). Catalysed by nucleoside-diphosphate kinase: GM415_13835.
5. New starting compound: CDP <=> dCDP. dCDP + Thioredoxin disulfide + H2O <=> Thioredoxin + CDP (R02024, EC 1.17.4.1). Catalysed by ribonucleoside-diphosphate reductase alpha chain: GM415_06760.
6. dCDP <=> dCTP. ATP + dCDP <=> ADP + dCTP (R02326, EC 2.7.4.6). Catalysed by nucleoside-diphosphate kinase: GM415_13835.
7. New starting compound: UDP <=> dUDP. dUDP + Thioredoxin disulfide + H2O <=> Thioredoxin + UDP (R02018, EC 1.17.4.1). Catalysed by ribonucleoside-diphosphate reductase alpha chain: GM415_06760.
8. dUDP <=> dUTP. ATP + dUDP <=> ADP + dUTP (R02331, EC 2.7.4.6). Catalysed by nucleoside-diphosphate kinase: GM415_13835.

## Reaction sequence 47 (genes listed for only part of it)
1. UDP-N-acetyl-alpha-D-glucosamine <=> UDP-3-O-(3-hydroxytetradecanoyl)-N-acetylglucosamine. (3R)-3-Hydroxytetradecanoyl-[acyl-carrier protein] + UDP-N-acetyl-alpha-D-glucosamine <=> Acyl-carrier protein + UDP-3-O-(3-hydroxytetradecanoyl)-N-acetylglucosamine (R04567, EC 2.3.1.129). Catalysed by UDP-N-acetylglucosamine acyltransferase: lpxA (GM415_13240).
2. UDP-3-O-(3-hydroxytetradecanoyl)-N-acetylglucosamine <=> UDP-3-O-(3-hydroxytetradecanoyl)-D-glucosamine. UDP-3-O-(3-hydroxytetradecanoyl)-N-acetylglucosamine + H2O <=> UDP-3-O-(3-hydroxytetradecanoyl)-D-glucosamine + Acetate (R04587, EC 3.5.1.108). Catalysed by UDP-3-O-[3-hydroxymyristoyl] N-acetylglucosamine deacetylase: GM415_12990.
3. UDP-3-O-(3-hydroxytetradecanoyl)-D-glucosamine <=> UDP-2,3-bis(3-hydroxytetradecanoyl)glucosamine. UDP-3-O-(3-hydroxytetradecanoyl)-D-glucosamine + (3R)-3-Hydroxytetradecanoyl-[acyl-carrier protein] <=> UDP-2,3-bis(3-hydroxytetradecanoyl)glucosamine + Acyl-carrier protein (R04550, EC 2.3.1.191). Catalysed by UDP-3-O-[3-hydroxymyristoyl] glucosamine N-acyltransferase: lpxD (GM415_13230).
4. UDP-2,3-bis(3-hydroxytetradecanoyl)glucosamine <=> Lipid X. UDP-2,3-bis(3-hydroxytetradecanoyl)glucosamine + H2O <=> UMP + Lipid X (R04549, EC 3.6.1.54). Catalysed by UDP-2,3-diacylglucosamine hydrolase: GM415_13245.
5. UDP-2,3-bis(3-hydroxytetradecanoyl)glucosamine + Lipid X <=> Lipid A disaccharide. UDP-2,3-bis(3-hydroxytetradecanoyl)glucosamine + Lipid X <=> UDP + Lipid A disaccharide (R04606, EC 2.4.1.182). Catalysed by lipid-A-disaccharide synthase: lpxB (GM415_08510).
6. Lipid A disaccharide <=> 2,3,2'3'-Tetrakis(3-hydroxytetradecanoyl)-D-glucosaminyl-1,6-beta-D-glucosamine 1,4'-bisphosphate. ATP + Lipid A disaccharide <=> ADP + 2,3,2'3'-Tetrakis(3-hydroxytetradecanoyl)-D-glucosaminyl-1,6-beta-D-glucosamine 1,4'-bisphosphate (R04657, EC 2.7.1.130). Catalysed by tetraacyldisaccharide 4'-kinase: lpxK (GM415_01135).
7. 2,3,2'3'-Tetrakis(3-hydroxytetradecanoyl)-D-glucosaminyl-1,6-beta-D-glucosamine 1,4'-bisphosphate <=> 3-Deoxy-D-manno-octulosonyl-lipid IV(A). 2,3,2'3'-Tetrakis(3-hydroxytetradecanoyl)-D-glucosaminyl-1,6-beta-D-glucosamine 1,4'-bisphosphate + CMP-3-deoxy-D-manno-octulosonate <=> 3-Deoxy-D-manno-octulosonyl-lipid IV(A) + CMP (R04658, EC 2.4.99.12). Catalysed by 3-deoxy-D-manno-octulosonic-acid transferase: GM415_11570.
8. 3-Deoxy-D-manno-octulosonyl-lipid IV(A) <=> KDO2-lipid IVA. 3-Deoxy-D-manno-octulosonyl-lipid IV(A) + CMP-3-deoxy-D-manno-octulosonate <=> KDO2-lipid IVA + CMP (R05074, EC 2.4.99.13). Catalysed by 3-deoxy-D-manno-octulosonic-acid transferase: GM415_11570.
9. KDO2-lipid IVA <=> Lauroyl-KDO2-lipid IV(A). Reaction R05146. No gene is listed for this step.
10. Lauroyl-KDO2-lipid IV(A) <=> KDO2-lipid A. Reaction R05075. No gene is listed for this step.

## Reaction sequence 48 (genes listed for only part of it)
1. Cob(II)yrinate a,c diamide <=> Adenosyl cobyrinate a,c diamide. Reaction R12184. No gene is listed for this step.
2. Adenosyl cobyrinate a,c diamide <=> Adenosyl cobyrinate hexaamide. Adenosyl cobyrinate a,c diamide + 4 L-Glutamine + 4 ATP + 4 H2O <=> Adenosyl cobyrinate hexaamide + 4 L-Glutamate + 4 Orthophosphate + 4 ADP (R05225, EC 6.3.5.10). Catalysed by adenosylcobyric acid synthase: GM415_07685.
3. Adenosyl cobyrinate hexaamide <=> Adenosyl cobinamide. ATP + Adenosyl cobyrinate hexaamide + (R)-1-Aminopropan-2-ol <=> ADP + Orthophosphate + Adenosyl cobinamide (R07302, EC 6.3.1.10). Catalysed by adenosylcobinamide-phosphate synthase: cobD (GM415_13820).
4. Adenosyl cobinamide <=> Adenosyl cobinamide phosphate. Adenosyl cobinamide + ATP <=> Adenosyl cobinamide phosphate + ADP (R05221, EC 2.7.1.156). Catalysed by adenosylcobinamide kinase / adenosylcobinamide-phosphate guanylyltransferase: GM415_08460. Alternatively: Adenosyl cobinamide + GTP <=> Adenosyl cobinamide phosphate + GDP (R06558, EC 2.7.1.156). Catalysed by adenosylcobinamide kinase / adenosylcobinamide-phosphate guanylyltransferase: GM415_08460.
  Alternative to steps 3-4: Adenosyl cobyrinate hexaamide <=> Adenosyl cobinamide phosphate. Adenosyl cobyrinate hexaamide + D-1-Aminopropan-2-ol O-phosphate + ATP <=> Adenosyl cobinamide phosphate + ADP + Orthophosphate (R06529, EC 6.3.1.10). Catalysed by adenosylcobinamide-phosphate synthase: cobD.
5. Adenosyl cobinamide phosphate <=> Adenosine-GDP-cobinamide. Adenosyl cobinamide phosphate + GTP <=> Adenosine-GDP-cobinamide + Diphosphate (R05222, EC 2.7.7.62). Catalysed by adenosylcobinamide kinase / adenosylcobinamide-phosphate guanylyltransferase: GM415_08460.
6. New starting compound: Dimethylbenzimidazole <=> N1-(5-Phospho-alpha-D-ribosyl)-5,6-dimethylbenzimidazole. Nicotinate D-ribonucleotide + Dimethylbenzimidazole <=> Nicotinate + N1-(5-Phospho-alpha-D-ribosyl)-5,6-dimethylbenzimidazole + H+ (R04148, EC 2.4.2.21). Catalysed by nicotinate-nucleotide--dimethylbenzimidazole phosphoribosyltransferase: cobT (GM415_07815).
7. N1-(5-Phospho-alpha-D-ribosyl)-5,6-dimethylbenzimidazole <=> alpha-Ribazole. Reaction R04594. No gene is listed for this step.
8. Adenosine-GDP-cobinamide + alpha-Ribazole <=> Cobamide coenzyme. Cobamide coenzyme + GMP <=> Adenosine-GDP-cobinamide + alpha-Ribazole (R05223, EC 2.7.8.26). Catalysed by adenosylcobinamide-GDP ribazoletransferase: GM415_07690.

## Reaction sequence 49 (genes listed for only part of it)
1. Malonyl-[acyl-carrier protein] <=> Malonyl-[acp] methyl ester. Reaction R09543. No gene is listed for this step.
2. Malonyl-[acp] methyl ester <=> 3-Ketoglutaryl-[acp] methyl ester. Malonyl-[acp] methyl ester + Malonyl-[acyl-carrier protein] <=> 3-Ketoglutaryl-[acp] methyl ester + CO2 + Acyl-carrier protein (R10115, EC 2.3.1.179). Catalysed by 3-oxoacyl-[acyl-carrier-protein] synthase II: fabF.
3. 3-Ketoglutaryl-[acp] methyl ester <=> 3-Hydroxyglutaryl-[acp] methyl ester. 3-Ketoglutaryl-[acp] methyl ester + NADPH + H+ <=> 3-Hydroxyglutaryl-[acp] methyl ester + NADP+ (R10116, EC 1.1.1.100). Catalysed by 3-oxoacyl-[acyl-carrier protein] reductase: fabG.
4. 3-Hydroxyglutaryl-[acp] methyl ester <=> Enoylglutaryl-[acp] methyl ester. 3-Hydroxyglutaryl-[acp] methyl ester <=> Enoylglutaryl-[acp] methyl ester + H2O (R10117, EC 4.2.1.59). Catalysed by 3-hydroxyacyl-[acyl-carrier-protein] dehydratase: fabZ.
5. Enoylglutaryl-[acp] methyl ester <=> Glutaryl-[acp] methyl ester. Enoylglutaryl-[acp] methyl ester + NADPH + H+ <=> Glutaryl-[acp] methyl ester + NADP+ (R10118, EC 1.3.1.10). Catalysed by enoyl-[acyl-carrier protein] reductase I: GM415_04930.
6. Glutaryl-[acp] methyl ester <=> 3-Ketopimeloyl-[acp] methyl ester. Glutaryl-[acp] methyl ester + Malonyl-[acyl-carrier protein] <=> 3-Ketopimeloyl-[acp] methyl ester + CO2 + Acyl-carrier protein (R10119, EC 2.3.1.179). Catalysed by 3-oxoacyl-[acyl-carrier-protein] synthase II: fabF.
7. 3-Ketopimeloyl-[acp] methyl ester <=> 3-Hydroxypimeloyl-[acp] methyl ester. 3-Ketopimeloyl-[acp] methyl ester + NADPH + H+ <=> 3-Hydroxypimeloyl-[acp] methyl ester + NADP+ (R10120, EC 1.1.1.100). Catalysed by 3-oxoacyl-[acyl-carrier protein] reductase: fabG.
8. 3-Hydroxypimeloyl-[acp] methyl ester <=> Enoylpimeloyl-[acp] methyl ester. 3-Hydroxypimeloyl-[acp] methyl ester <=> Enoylpimeloyl-[acp] methyl ester + H2O (R10121, EC 4.2.1.59). Catalysed by 3-hydroxyacyl-[acyl-carrier-protein] dehydratase: fabZ.
9. Enoylpimeloyl-[acp] methyl ester <=> Pimeloyl-[acyl-carrier protein] methyl ester. Enoylpimeloyl-[acp] methyl ester + NADPH + H+ <=> Pimeloyl-[acyl-carrier protein] methyl ester + NADP+ (R10122, EC 1.3.1.10). Catalysed by enoyl-[acyl-carrier protein] reductase I: GM415_04930.
10. Pimeloyl-[acyl-carrier protein] methyl ester <=> Pimeloyl-[acyl-carrier protein]. Reaction R09725. No gene is listed for this step.

## Reaction sequence 50 (genes listed for only part of it)
1. Sulfur-carrier protein <=> Adenylyl-[sulfur-carrier protein]. Sulfur-carrier protein + ATP <=> Adenylyl-[sulfur-carrier protein] + Diphosphate (R07459, EC 2.7.7.73). Catalysed by sulfur carrier protein ThiS adenylyltransferase: thiF (GM415_11370).
2. Adenylyl-[sulfur-carrier protein] <=> Thiocarboxy-[sulfur-carrier protein]. Reaction R07461. No gene is listed for this step.
3. New starting compound: L-Tyrosine <=> Iminoglycine. L-Tyrosine + S-Adenosyl-L-methionine + Reduced acceptor <=> Iminoglycine + 4-Cresol + 5'-Deoxyadenosine + L-Methionine + Acceptor (R10246, EC 4.1.99.19). Catalysed by 2-iminoacetate synthase: thiH (GM415_11365), hydG (GM415_17555).
4. 1-Deoxy-D-xylulose 5-phosphate + Iminoglycine + Thiocarboxy-[sulfur-carrier protein] <=> 2-[(2R,5Z)-2-Carboxy-4-methylthiazol-5(2H)-ylidene]ethyl phosphate. 1-Deoxy-D-xylulose 5-phosphate + Iminoglycine + Thiocarboxy-[sulfur-carrier protein] <=> 2-[(2R,5Z)-2-Carboxy-4-methylthiazol-5(2H)-ylidene]ethyl phosphate + Sulfur-carrier protein + 2 H2O (R10247, EC 2.8.1.10). Catalysed by thiazole synthase: GM415_11360.
5. 2-[(2R,5Z)-2-Carboxy-4-methylthiazol-5(2H)-ylidene]ethyl phosphate <=> 2-(2-Carboxy-4-methylthiazol-5-yl)ethyl phosphate. Reaction R09977. No gene is listed for this step.
6. New starting compound: Aminoimidazole ribotide <=> 4-Amino-2-methyl-5-(phosphooxymethyl)pyrimidine. Aminoimidazole ribotide + S-Adenosyl-L-methionine <=> 4-Amino-2-methyl-5-(phosphooxymethyl)pyrimidine + 5'-Deoxyadenosine + L-Methionine + Formate + CO (R03472, EC 4.1.99.17). Catalysed by phosphomethylpyrimidine synthase: thiC (GM415_11380).
7. 4-Amino-2-methyl-5-(phosphooxymethyl)pyrimidine <=> 4-Amino-5-hydroxymethyl-2-methylpyrimidine diphosphate. ATP + 4-Amino-2-methyl-5-(phosphooxymethyl)pyrimidine <=> ADP + 4-Amino-5-hydroxymethyl-2-methylpyrimidine diphosphate (R04509, EC 2.7.4.7). Catalysed by hydroxymethylpyrimidine kinase / phosphomethylpyrimidine kinase / thiamine-phosphate diphosphorylase: thiD (GM415_15090).
8. 4-Amino-5-hydroxymethyl-2-methylpyrimidine diphosphate + 2-(2-Carboxy-4-methylthiazol-5-yl)ethyl phosphate <=> Thiamin monophosphate. 4-Amino-5-hydroxymethyl-2-methylpyrimidine diphosphate + 2-(2-Carboxy-4-methylthiazol-5-yl)ethyl phosphate <=> Thiamin monophosphate + Diphosphate + CO2 (R10712, EC 2.5.1.3). Catalysed by thiamine-phosphate pyrophosphorylase: thiE (GM415_11375); hydroxymethylpyrimidine kinase / phosphomethylpyrimidine kinase / thiamine-phosphate diphosphorylase: thiD.
9. Thiamin monophosphate <=> Thiamin diphosphate. ATP + Thiamin monophosphate <=> ADP + Thiamin diphosphate (R00617, EC 2.7.4.16). Catalysed by thiamine-monophosphate kinase: thiL (GM415_14500).

## Reaction sequence 51 (genes listed for only part of it)
1. L-Glutamyl-tRNA(Glu) <=> (S)-4-Amino-5-oxopentanoate. L-Glutamyl-tRNA(Glu) + NADPH + H+ <=> (S)-4-Amino-5-oxopentanoate + tRNA(Glu) + NADP+ (R04109, EC 1.2.1.70). Catalysed by glutamyl-tRNA reductase: GM415_13960.
2. (S)-4-Amino-5-oxopentanoate <=> 5-Aminolevulinate. 5-Aminolevulinate <=> (S)-4-Amino-5-oxopentanoate (R02272, EC 5.4.3.8). Catalysed by glutamate-1-semialdehyde 2,1-aminomutase: hemL (GM415_02950).
3. 5-Aminolevulinate <=> Porphobilinogen. 2 5-Aminolevulinate <=> Porphobilinogen + 2 H2O (R00036, EC 4.2.1.24). Catalysed by porphobilinogen synthase: hemB (GM415_11945).
4. Porphobilinogen <=> Hydroxymethylbilane. 4 Porphobilinogen + H2O <=> Hydroxymethylbilane + 4 Ammonia (R00084, EC 2.5.1.61). Catalysed by hydroxymethylbilane synthase: hemC (GM415_07825).
5. Hydroxymethylbilane <=> Uroporphyrinogen III. Hydroxymethylbilane <=> Uroporphyrinogen III + H2O (R03165, EC 4.2.1.75). Catalysed by uroporphyrinogen III methyltransferase / synthase: cobA.
6. Uroporphyrinogen III <=> Precorrin 2. Reaction R03194 (cobA), as in step 1 of reaction sequence 38.
7. Precorrin 2 <=> Sirohydrochlorin. Reaction R03947 (GM415_13970), as in step 2 of reaction sequence 38.
8. Sirohydrochlorin <=> Siroheme. Reaction R02864. No gene is listed for this step.

## Reaction sequence 52 (genes listed for only part of it)
1. Uroporphyrinogen III <=> Precorrin 2. Reaction R03194 (cobA), as in step 1 of reaction sequence 38.
2. Precorrin 2 <=> Precorrin 3A. S-Adenosyl-L-methionine + Precorrin 2 <=> S-Adenosyl-L-homocysteine + Precorrin 3A + H+ (R03948, EC 2.1.1.130). Catalysed by precorrin-2/cobalt-factor-2 C20-methyltransferase: cobI.
3. Precorrin 3A <=> Precorrin 3B. Reaction R05217. No gene is listed for this step.
4. Precorrin 3B <=> Precorrin 4. S-Adenosyl-L-methionine + Precorrin 3B <=> S-Adenosyl-L-homocysteine + Precorrin 4 (R05180, EC 2.1.1.131). Catalysed by precorrin-3B C17-methyltransferase / cobalt-factor III methyltransferase: cobJ.
5. Precorrin 4 <=> Precorrin 5. S-Adenosyl-L-methionine + Precorrin 4 <=> S-Adenosyl-L-homocysteine + Precorrin 5 (R05181, EC 2.1.1.133). Catalysed by precorrin-4/cobalt-precorrin-4 C11-methyltransferase: cobM.
6. Precorrin 5 <=> Precorrin 6X. Reaction R05219. No gene is listed for this step.
7. Precorrin 6X <=> Precorrin 6Y. Reaction R05150. No gene is listed for this step.
8. Precorrin 6Y <=> Precorrin 8X. 2 S-Adenosyl-L-methionine + Precorrin 6Y <=> 2 S-Adenosyl-L-homocysteine + Precorrin 8X + CO2 (R05149, EC 2.1.1.132). Catalysed by precorrin-6B C5,15-methyltransferase / cobalt-precorrin-6B C5,C15-methyltransferase: cbiE.
9. Precorrin 8X <=> Hydrogenobyrinate (R05177, EC 5.4.99.61). Catalysed by precorrin-8X/cobalt-precorrin-8 methylmutase: GM415_15835.
10. Hydrogenobyrinate <=> Hydrogenobyrinate a,c diamide. Hydrogenobyrinate + 2 L-Glutamine + 2 ATP + 2 H2O <=> Hydrogenobyrinate a,c diamide + 2 Orthophosphate + 2 L-Glutamate + 2 ADP (R05224, EC 6.3.5.9). Catalysed by cobyrinic acid a,c-diamide synthase: GM415_02155, GM415_07950.
11. Hydrogenobyrinate a,c diamide <=> Cob(II)yrinate a,c diamide. Reaction R05227. No gene is listed for this step.

## Reaction sequence 53
1. L-Glutamine <=> Carbamoyl phosphate. 2 ATP + L-Glutamine + HCO3- + H2O <=> 2 ADP + Orthophosphate + L-Glutamate + Carbamoyl phosphate (R00575, EC 6.3.5.5). Catalysed by carbamoyl-phosphate synthase large subunit: carB (GM415_10745); carbamoyl-phosphate synthase small subunit: carA (GM415_11560).
2. Carbamoyl phosphate <=> N-Carbamoyl-L-aspartate. Carbamoyl phosphate + L-Aspartate <=> Orthophosphate + N-Carbamoyl-L-aspartate (R01397, EC 2.1.3.2). Catalysed by aspartate carbamoyltransferase catalytic subunit: GM415_04360.
3. N-Carbamoyl-L-aspartate <=> (S)-Dihydroorotate. (S)-Dihydroorotate + H2O <=> N-Carbamoyl-L-aspartate (R01993, EC 3.5.2.3). Catalysed by dihydroorotase: GM415_04365.
4. (S)-Dihydroorotate <=> Orotate. (S)-Dihydroorotate + NAD+ <=> Orotate + H+ + NADH (R01869, EC 1.3.1.14). Catalysed by dihydroorotate dehydrogenase electron transfer subunit: GM415_10785; dihydroorotate dehydrogenase (NAD+) catalytic subunit: GM415_10790.
5. Orotate + 5-Phospho-alpha-D-ribose 1-diphosphate <=> Orotidine 5'-phosphate. Orotidine 5'-phosphate + Diphosphate <=> Orotate + 5-Phospho-alpha-D-ribose 1-diphosphate (R01870, EC 2.4.2.10). Catalysed by orotate phosphoribosyltransferase: pyrE (GM415_01645).
6. Orotidine 5'-phosphate <=> UMP. Orotidine 5'-phosphate <=> UMP + CO2 (R00965, EC 4.1.1.23). Catalysed by orotidine-5'-phosphate decarboxylase: pyrF (GM415_11435).

## Reaction sequence 54 (genes listed for only part of it)
1. L-Aspartate <=> 4-Phospho-L-aspartate. Reaction R00480 (GM415_14375), as in step 1 of reaction sequence 5.
2. 4-Phospho-L-aspartate <=> L-Aspartate 4-semialdehyde. Reaction R02291 (GM415_12755), as in step 2 of reaction sequence 5.
3. L-Aspartate 4-semialdehyde <=> L-Homoserine. L-Homoserine + NAD+ <=> L-Aspartate 4-semialdehyde + NADH + H+ (R01773, EC 1.1.1.3). Catalysed by homoserine dehydrogenase: GM415_13490. Alternatively: L-Homoserine + NADP+ <=> L-Aspartate 4-semialdehyde + NADPH + H+ (R01775, EC 1.1.1.3). Catalysed by homoserine dehydrogenase: GM415_13490.
4. L-Homoserine <=> O-Succinyl-L-homoserine. Succinyl-CoA + L-Homoserine <=> CoA + O-Succinyl-L-homoserine (R01777, EC 2.3.1.46). Catalysed by homoserine O-acetyltransferase/O-succinyltransferase: GM415_03510.
5. O-Succinyl-L-homoserine <=> L-Cystathionine. Reaction R03260. No gene is listed for this step.
6. From the product of step 3: L-Homoserine <=> O-Phospho-L-homoserine. Reaction R01771. No gene is listed for this step.
7. O-Phospho-L-homoserine <=> L-Cystathionine. Reaction R13363. No gene is listed for this step.
8. L-Cystathionine <=> L-Homocysteine. Reaction R01286. No gene is listed for this step.
9. L-Homocysteine <=> L-Methionine. 5-Methyltetrahydrofolate + L-Homocysteine <=> Tetrahydrofolate + L-Methionine (R00946, EC 2.1.1.13). Catalysed by 5-methyltetrahydrofolate--homocysteine methyltransferase: GM415_06665.

## Reaction sequence 55
1. UDP <=> dUDP. Reaction R02018 (GM415_06760), as in step 7 of reaction sequence 46.
2. dUDP <=> dUTP. Reaction R02331 (GM415_13835), as in step 8 of reaction sequence 46.
3. dUTP <=> dUMP. dUTP + H2O <=> dUMP + Diphosphate (R02100, EC 3.6.1.23). Catalysed by dUTP diphosphatase: GM415_13895.
4. dUMP <=> dTMP. 5,10-Methylenetetrahydrofolate + dUMP + NADPH + H+ <=> Tetrahydrofolate + dTMP + NADP+ (R06613, EC 2.1.1.148). Catalysed by thymidylate synthase (FAD): GM415_12020.
5. dTMP <=> dTDP. ATP + dTMP <=> ADP + dTDP (R02094, EC 2.7.4.9). Catalysed by dTMP kinase: GM415_14405.
6. dTDP <=> dTTP. ATP + dTDP <=> ADP + dTTP (R02093, EC 2.7.4.6). Catalysed by nucleoside-diphosphate kinase: GM415_13835.

## Reaction sequence 56 (genes listed for only part of it)
1. AMP <=> IMP. Reaction R00181. No gene is listed for this step.
2. IMP <=> Inosine. IMP + H2O <=> Inosine + Orthophosphate (R01126, EC 3.1.3.5). Catalysed by 5'/3'-nucleotidase: surE (GM415_14395).
3. From the substrate of step 1: AMP <=> Adenosine. AMP + H2O <=> Adenosine + Orthophosphate (R00183, EC 3.1.3.5). Catalysed by 5'/3'-nucleotidase: surE.
4. Adenosine <=> Inosine. Adenosine + H2O <=> Inosine + Ammonia (R01560, EC 3.5.4.4). Catalysed by purine-nucleoside/S-methyl-5'-thioadenosine phosphorylase / adenosine deaminase: GM415_03115.
5. Inosine <=> Hypoxanthine. Inosine + Orthophosphate <=> Hypoxanthine + alpha-D-Ribose 1-phosphate (R01863, EC 2.4.2.1). Catalysed by purine-nucleoside phosphorylase: GM415_15805; purine-nucleoside/S-methyl-5'-thioadenosine phosphorylase / adenosine deaminase: GM415_03115; purine/pyrimidine-nucleoside phosphorylase: GM415_03725.
6. Hypoxanthine <=> Xanthine. Hypoxanthine + NAD+ + H2O <=> Xanthine + NADH + H+ (R01768, EC 1.17.1.4). Catalysed by xanthine dehydrogenase FAD-binding subunit: GM415_17645.
7. Xanthine <=> Urate. Xanthine + NAD+ + H2O <=> Urate + NADH + H+ (R02103, EC 1.17.1.4). Catalysed by xanthine dehydrogenase FAD-binding subunit: GM415_17645.

## Reaction sequence 57 (genes listed for only part of it)
1. Phosphoenolpyruvate + D-Erythrose 4-phosphate <=> 2-Dehydro-3-deoxy-D-arabino-heptonate 7-phosphate. Reaction R01826. No gene is listed for this step.
2. 2-Dehydro-3-deoxy-D-arabino-heptonate 7-phosphate <=> 3-Dehydroquinate. Reaction R03083. No gene is listed for this step.
3. 3-Dehydroquinate <=> 3-Dehydroshikimate. 3-Dehydroquinate <=> 3-Dehydroshikimate + H2O (R03084, EC 4.2.1.10). Catalysed by 3-dehydroquinate dehydratase II: GM415_14140.
4. 3-Dehydroshikimate <=> Shikimate. Reaction R02413. No gene is listed for this step.
5. Shikimate <=> Shikimate 3-phosphate. ATP + Shikimate <=> ADP + Shikimate 3-phosphate (R02412, EC 2.7.1.71). Catalysed by shikimate kinase: GM415_07775, aroL (GM415_16505).
6. Shikimate 3-phosphate <=> 5-O-(1-Carboxyvinyl)-3-phosphoshikimate. Phosphoenolpyruvate + Shikimate 3-phosphate <=> Orthophosphate + 5-O-(1-Carboxyvinyl)-3-phosphoshikimate (R03460, EC 2.5.1.19). Catalysed by 3-phosphoshikimate 1-carboxyvinyltransferase: aroA (GM415_01310), GM415_07070.
7. 5-O-(1-Carboxyvinyl)-3-phosphoshikimate <=> Chorismate. 5-O-(1-Carboxyvinyl)-3-phosphoshikimate <=> Chorismate + Orthophosphate (R01714, EC 4.2.3.5). Catalysed by chorismate synthase: aroC (GM415_16490).

## Reaction sequence 58 (genes listed for only part of it)
1. Uracil <=> 5,6-Dihydrouracil. Reaction R00978 or R00977. No gene is listed for this step.
2. 5,6-Dihydrouracil <=> 3-Ureidopropionate. 5,6-Dihydrouracil + H2O <=> 3-Ureidopropionate (R02269, EC 3.5.2.2). Catalysed by dihydropyrimidinase: hydA (GM415_00455).

The pathway described above: Metabolic pathways - Pseudodesulfovibrio cashew
KEGG pathway psel01100
